One subsystem of Actinomycetota (hariszaf/metabolic_toy_model), a genome-scale metabolic model of an organism or community that the file does not name: 6 reactions and 5 genes.
The model file names no subsystems; reactions are grouped by the subsystem or pathway that their identifiers have in BiGG, VMH, KEGG or MetaCyc, so a group may be only a fragment of its pathway.

1. 1D-myo-Inositol 1-phosphate phosphohydrolase, EC 3.1.3.25
   H2O + Inositol 1-phosphate -> Phosphate + L-Inositol  (cytosol)
   Genes: ENSB:ucbQiyZ3_iGlMKE

2. ATP:5-dehydro-2-deoxy-D-gluconate 6-phosphotransferase, EC 2.7.1.92
   ATP + 5-Dehydro-2-deoxy-D-gluconate -> ADP + H+ + DKHP  (cytosol)
   Genes: ENSB:zAJvBbWbPt8vPGl

3. 2-Deoxy-5-keto-D-gluconic acid 6-phosphate Dihydroxyacetone phosphate-lyase, EC 4.1.2.29
   DKHP <-> Glycerone-phosphate + 3-Oxopropanoate  (cytosol)
   Genes: ENSB:STOb7SHDvU91c4E

4. 5-Deoxy-glucuranate isomerase, EC 5.3.1.-
   5-Deoxy glucuronic acid <-> DKH  (cytosol)
   Genes: ENSB:YIXoCI5N-XLUaoR

5. 1D-myo-Inositol 4-phosphate phosphohydrolase, EC 3.1.3.25
   H2O + Inositol 4-phosphate -> Phosphate + L-Inositol  (cytosol)
   Genes: ENSB:ucbQiyZ3_iGlMKE

6. 2,4,6/3,5-Pentahydroxycyclohexanone hydro-lyase, EC 4.2.1.44
   2-Inosose -> H2O + DKDI  (cytosol)
   Genes: ENSB:U0nNHf4m9M4aMmr

Subsystem: Inositol phosphate metabolism